ECOR11_model (tsuruubi/ECORMA): Folate Metabolism
Organism: an organism or community that the file does not name
8 reactions and 10 genes.
The model file names no subsystems; reactions are grouped by the subsystem or pathway that their identifiers have in BiGG, VMH, KEGG or MetaCyc, so a group may be only a fragment of its pathway.

- Glycolaldehyde + H2O + NAD+ -> Glycolate + 2 H+ + NADH in the cytosol. Glycolaldehyde dehydrogenase (EC 1.2.1.21), encoded by ECOR11_cds_3168. Rhea 20001, 20002; KEGG R01333; MetaNetX MNXR100060.
- 5-Formyltetrahydrofolate + H+ -> H2O + 5,10-Methenyltetrahydrofolate in the cytosol. Aminomethyltransferase (EC 2.1.2.10), encoded by ECOR11_cds_3062. Rhea 34767, 34768; KEGG R02300; MetaNetX MNXR99614.
- H2O + 5,10-Methenyltetrahydrofolate <-> 10-Formyltetrahydrofolate + H+ in the cytosol. Methenyltetrahydrofolate cyclohydrolase (EC 1.5.1.15, 3.5.4.9), encoded by ECOR11_cds_3638. Rhea 23700, 23701; KEGG R01655; MetaNetX MNXR101748.
- 10-Formyltetrahydrofolate + H2O -> Formate + H+ + 5,6,7,8-Tetrahydrofolate in the cytosol. Formyltetrahydrofolate deformylase (EC 3.5.1.10), encoded by ECOR11_cds_4323. Rhea 19833, 19834; KEGG R00944; MetaNetX MNXR99669.
- Glycine + NAD+ + 5,6,7,8-Tetrahydrofolate -> CO2 + 5,10-Methylenetetrahydrofolate + NADH + Ammonium in the cytosol. Glycine Cleavage System (EC 1.4.4.2, 1.8.1.4, 2.1.2.10), encoded by ECOR11_cds_0560 or (ECOR11_cds_0560 and ECOR11_cds_3053) or (ECOR11_cds_0560 and ECOR11_cds_3053 and ECOR11_cds_3054 and ECOR11_cds_3055). Rhea 27758, 27759; KEGG R01221; MetaNetX MNXR100330.
- 5,10-Methylenetetrahydrofolate + NADP+ <-> 5,10-Methenyltetrahydrofolate + NADPH in the cytosol. Methylenetetrahydrofolate dehydrogenase (NADP) (EC 1.5.1.5), encoded by ECOR11_cds_3638. Rhea 22812, 22813; KEGG R01220; MetaNetX MNXR101749.
- H2O + 5,10-Methenyltetrahydrofolate -> 5-Formyltetrahydrofolate + H+ in the cytosol. Tetrahydrofolate aminomethyltransferase (EC 2.1.2.10), encoded by ECOR11_cds_0043. Rhea 34767, 34768; KEGG R02300; MetaNetX MNXR99614.
- 2 H+ + 5,10-Methylenetetrahydrofolate + NADH -> 5-Methyltetrahydrofolate + NAD+ in the cytosol. 5,10-methylenetetrahydrofolate reductase (NADH) (EC 1.5.1.20), encoded by ECOR11_cds_3575. Rhea 19821, 19822; KEGG R07168; MetaNetX MNXR101751.

Genes: ECOR11_cds_3062, ECOR11_cds_4323, ECOR11_cds_3168, ECOR11_cds_0560, ECOR11_cds_3053, ECOR11_cds_3054, ECOR11_cds_3055, ECOR11_cds_3638, ECOR11_cds_3575, ECOR11_cds_0043